Porphyrin and chlorophyll metabolism in an organism or community that the file does not name
Subsystem of bin28_SPAdes_re-assembly_contigs.fa_assembly.RAST.mdl (vicru93/Community-scale-metabolic-modelling-in-AD), a genome-scale metabolic model of an organism or community that the file does not name. It holds 18 reactions and 4 genes.
The model file names no subsystems; reactions are grouped by the subsystem or pathway that their identifiers have in BiGG, VMH, KEGG or MetaCyc, so a group may be only a fragment of its pathway.

- ATP + H+ + Cob(I)yrinate diamide => Triphosphate + Adenosyl cobyrinate diamide in the cytosol. ATP:cob(I)yrinic acid-a,c-diamide Cobeta-adenosyltransferase (EC 2.5.1.17), encoded by (bin28_SPAdes_re-assembly_contigs.fa_assembly.RAST.CDS.834_mRNA and bin28_SPAdes_re-assembly_contigs.fa_assembly.RAST.CDS.834) or (bin28_SPAdes_re-assembly_contigs.fa_assembly.RAST.CDS.1635_mRNA and bin28_SPAdes_re-assembly_contigs.fa_assembly.RAST.CDS.1635).
- 2 ATP + Reduced-Flavoproteins + 2 Cbi(II) <=> 3 H+ + 2 Triphosphate + 2 Adenosyl cobinamide + Oxidized-Flavoproteins in the cytosol. [c0] (EC 2.5.1.17), encoded by (bin28_SPAdes_re-assembly_contigs.fa_assembly.RAST.CDS.834_mRNA and bin28_SPAdes_re-assembly_contigs.fa_assembly.RAST.CDS.834) or (bin28_SPAdes_re-assembly_contigs.fa_assembly.RAST.CDS.1635_mRNA and bin28_SPAdes_re-assembly_contigs.fa_assembly.RAST.CDS.1635).
- ATP + Cbl <=> Calomide + Triphosphate in the cytosol. ATP:cob(I)alamin Co-beta-adenosyltransferase (EC 2.5.1.17), encoded by (bin28_SPAdes_re-assembly_contigs.fa_assembly.RAST.CDS.834_mRNA and bin28_SPAdes_re-assembly_contigs.fa_assembly.RAST.CDS.834) or (bin28_SPAdes_re-assembly_contigs.fa_assembly.RAST.CDS.1635_mRNA and bin28_SPAdes_re-assembly_contigs.fa_assembly.RAST.CDS.1635).
- ATP + Adenosyl cobinamide => Adenosyl cobinamide phosphate + ADP + H+ in the cytosol. Adenosyl cobinamide kinase (EC 2.7.1.156), no gene assigned.
- GTP + Adenosyl cobinamide phosphate => Adenosylcobinamide-GDP + PPi + H+ in the cytosol. Adenosyl cobinamide phosphate guanyltransferase (EC 2.7.7.62), no gene assigned.
- alpha-Ribazole + Adenosylcobinamide-GDP => H+ + GMP + Calomide in the cytosol. Adenosylcobalamin 5'-phosphate synthase (EC 2.7.8.26), no gene assigned.
- ATP + H+ + Cobinamide => Triphosphate + Adenosyl cobinamide in the cytosol. ATP:cobinamide Cobeta-adenosyltransferase (EC 2.5.1.17), encoded by (bin28_SPAdes_re-assembly_contigs.fa_assembly.RAST.CDS.834_mRNA and bin28_SPAdes_re-assembly_contigs.fa_assembly.RAST.CDS.834) or (bin28_SPAdes_re-assembly_contigs.fa_assembly.RAST.CDS.1635_mRNA and bin28_SPAdes_re-assembly_contigs.fa_assembly.RAST.CDS.1635).
- 2 5-Aminolevulinate => 2 H2O + H+ + Porphobilinogen in the cytosol. 5-aminolevulinate hydro-lyase (adding 5-aminolevulinate and cyclizing; porphobilinogen-forming) (EC 4.2.1.24), no gene assigned.
- 4 Porphobilinogen + H2O => Hydroxymethylbilane + 4 NH3 in the cytosol. porphobilinogen:(4-[2-carboxyethyl]-3-[carboxymethyl]pyrrol-2-yl)methyltransferase (hydrolysing) (EC 4.3.1.8, 2.5.1.61), no gene assigned.
- Hydroxymethylbilane => UroporphyrinogenIII + H2O in the cytosol. Hydroxymethylbilane hydro-lyase(cyclizing) (EC 4.2.1.75), no gene assigned.
- 2 S-Adenosyl-L-methionine + UroporphyrinogenIII => 2 S-Adenosyl-homocysteine + H+ + Precorrin 2 in the cytosol. S-Adenosyl-L-methionine:uroporphyrin-III C-methyltransferase (EC 2.1.1.107), no gene assigned.
- Precorrin 2 + NAD => Sirohydrochlorin + NADH + 2 H+ in the cytosol. S-Adenosyl-L-methionine:uroporphyrin-III C-methyltransferase (EC 1.3.1.76), no gene assigned.
- Sirohydrochlorin + Fe2+ => 2 H+ + Siroheme in the cytosol. S-Adenosyl-L-methionine:uroporphyrin-III C-methyltransferase (EC 4.99.1.4), no gene assigned.
- 4 H+ + UroporphyrinogenIII => 4 CO2 + CoproporphyrinogenIII in the cytosol. Uroporphyrinogen-III carboxy-lyase (EC 4.1.1.37), no gene assigned.
- CoproporphyrinogenIII + 2 S-Adenosyl-L-methionine => 2 CO2 + 2 L-Methionine + ProtoporphyrinogenIX + 2 5'-Deoxyadenosine in the cytosol. coproporphyrinogen-III:S-adenosyl-L-methionine oxidoreductase(decarboxylating) (EC 1.3.99.22, 1.3.98.3), no gene assigned.
- Nicotinate ribonucleotide + Dimethylbenzimidazole => H+ + Niacin + alpha-Ribazole 5'-phosphate in the cytosol. Nicotinate-nucleotide:dimethylbenzimidazole phospho-D-ribosyltransferase (EC 2.4.2.21), no gene assigned.
- alpha-Ribazole 5'-phosphate + H2O => alpha-Ribazole + Phosphate in the cytosol. alpha-ribazole 5-phosphate phosphatase (EC 3.1.3.73), no gene assigned.
- Protoporphyrin + Fe2+ => Heme + 2 H+ in the cytosol. protoheme ferro-lyase (protoporphyrin-forming) (EC 4.99.1.1), no gene assigned.

Genes: bin28_SPAdes_re-assembly_contigs.fa_assembly.RAST.CDS.834_mRNA, bin28_SPAdes_re-assembly_contigs.fa_assembly.RAST.CDS.834, bin28_SPAdes_re-assembly_contigs.fa_assembly.RAST.CDS.1635_mRNA, bin28_SPAdes_re-assembly_contigs.fa_assembly.RAST.CDS.1635